A KEGG organism pathway
Organism: Shewanella rhizosphaerae (Prokaryotes > Bacteria > other Gammaproteobacteria > Shewanella) (part 5 of 9)
Derived from the reference map by orthology, which does not show that the pathway is active here.

Reaction sequence 63 (genes listed for only part of it)
Step 1: CO2 + D-Ribulose 1,5-bisphosphate <=> 3-Phospho-D-glycerate. Reaction R00024. No gene is listed for this step.
Step 2: 3-Phospho-D-glycerate <=> 3-Phospho-D-glyceroyl phosphate. Reaction R01512 (K0I63_03885), as in step 4 of reaction sequence 20.
Step 3: 3-Phospho-D-glyceroyl phosphate <=> D-Glyceraldehyde 3-phosphate. Reaction R01061 (K0I63_10350, gap), as in step 5 of reaction sequence 20.
Step 4: D-Glyceraldehyde 3-phosphate <=> Glycerone phosphate. Reaction R01015 (tpiA), as in step 6 of reaction sequence 20.
Step 5: D-Glyceraldehyde 3-phosphate + Glycerone phosphate <=> D-Fructose 1,6-bisphosphate. Reaction R01068 (fba), as in step 7 of reaction sequence 20.
Step 6: D-Fructose 1,6-bisphosphate <=> D-Fructose 6-phosphate. Reaction R00762 (K0I63_04010), as in step 8 of reaction sequence 20.
Step 7: D-Fructose 6-phosphate + D-Glyceraldehyde 3-phosphate <=> D-Erythrose 4-phosphate + D-Xylulose 5-phosphate. Reaction R01067 (tkt), as in step 8 of reaction sequence 6.
Step 8: D-Erythrose 4-phosphate + Glycerone phosphate <=> Sedoheptulose 1,7-bisphosphate. Sedoheptulose 1,7-bisphosphate <=> Glycerone phosphate + D-Erythrose 4-phosphate (R01829, EC 4.1.2.13). Catalysed by fructose-bisphosphate aldolase, class II: fba.
Step 9: From the product of step 7: D-Erythrose 4-phosphate + D-Fructose 6-phosphate <=> Sedoheptulose 7-phosphate + D-Glyceraldehyde 3-phosphate. Reaction R08575 (tal), as in step 7 of reaction sequence 6.
Step 10: From the product of step 8: Sedoheptulose 1,7-bisphosphate <=> Sedoheptulose 7-phosphate. Reaction R01845. No gene is listed for this step.
Step 11: Sedoheptulose 7-phosphate + D-Glyceraldehyde 3-phosphate <=> D-Ribose 5-phosphate + D-Xylulose 5-phosphate. Reaction R01641 (tkt), as in step 6 of reaction sequence 6.
Step 12: D-Ribose 5-phosphate <=> D-Ribulose 5-phosphate. Reaction R01056 (rpiA), as in step 5 of reaction sequence 6.
Step 13: From the product of step 11: D-Xylulose 5-phosphate <=> D-Ribulose 5-phosphate. Reaction R01529 (rpe), as in step 4 of reaction sequence 6.
Step 14: D-Ribulose 5-phosphate <=> D-Ribulose 1,5-bisphosphate. ATP + D-Ribulose 5-phosphate <=> ADP + D-Ribulose 1,5-bisphosphate (R01523, EC 2.7.1.19). Catalysed by phosphoribulokinase: K0I63_03000.

Reaction sequence 64 (genes listed for only part of it)
Step 1: Acetyl-CoA <=> Pyruvate. Reaction R01196 or R10866. No gene is listed for this step.
Step 2: Pyruvate <=> Phosphoenolpyruvate. ATP + Pyruvate + H2O <=> AMP + Phosphoenolpyruvate + Orthophosphate (R00199, EC 2.7.9.2). Catalysed by pyruvate, water dikinase: ppsA (K0I63_07940).
Step 3: Phosphoenolpyruvate <=> Oxaloacetate. Orthophosphate + Oxaloacetate <=> H2O + Phosphoenolpyruvate + CO2 (R00345, EC 4.1.1.31). Catalysed by phosphoenolpyruvate carboxylase: ppc (K0I63_01065).
Step 4: Oxaloacetate <=> (S)-Malate. Reaction R00342 (mdh), as in step 10 of reaction sequence 3.
Step 5: (S)-Malate <=> Fumarate. Reaction R01082 (K0I63_09840, K0I63_00330), as in step 9 of reaction sequence 3.
Step 6: Fumarate <=> Succinate. Reaction R02164 (K0I63_01710, sdhA, K0I63_08470, sdhC, sdhD, K0I63_01715, K0I63_01700, K0I63_01705), as in step 8 of reaction sequence 3.
Step 7: Succinate <=> Succinyl-CoA. Reaction R00405 (sucD, sucC), as in step 7 of reaction sequence 3.
Step 8: Succinyl-CoA <=> 2-Oxoglutarate. Reaction R01197. No gene is listed for this step.
Step 9: 2-Oxoglutarate <=> Isocitrate. Reaction R00267 (K0I63_08010), as in step 3 of reaction sequence 3.
Step 10: Isocitrate <=> cis-Aconitate. Reaction R01900 (acnB), as in step 2 of reaction sequence 3.
Step 11: cis-Aconitate <=> Citrate. Reaction R01325 (acnB), as in step 2 of reaction sequence 3.
Step 12: Citrate <=> (3S)-Citryl-CoA. Reaction R01322. No gene is listed for this step.
Step 13: (3S)-Citryl-CoA <=> Oxaloacetate + Acetyl-CoA. Reaction R00354. No gene is listed for this step.

Reaction sequence 65 (genes listed for only part of it)
Step 1: D-Glyceraldehyde 3-phosphate + Pyruvate <=> 1-Deoxy-D-xylulose 5-phosphate. Pyruvate + D-Glyceraldehyde 3-phosphate <=> 1-Deoxy-D-xylulose 5-phosphate + CO2 (R05636, EC 2.2.1.7). Catalysed by 1-deoxy-D-xylulose-5-phosphate synthase: dxs (K0I63_14325).
Step 2: 1-Deoxy-D-xylulose 5-phosphate <=> 2-C-Methyl-D-erythritol 4-phosphate. 2-C-Methyl-D-erythritol 4-phosphate + NADP+ <=> 1-Deoxy-D-xylulose 5-phosphate + NADPH + H+ (R05688, EC 1.1.1.267). Catalysed by 1-deoxy-D-xylulose-5-phosphate reductoisomerase: ispC (K0I63_13605).
Step 3: 2-C-Methyl-D-erythritol 4-phosphate <=> 4-(Cytidine 5'-diphospho)-2-C-methyl-D-erythritol. 2-C-Methyl-D-erythritol 4-phosphate + CTP <=> 4-(Cytidine 5'-diphospho)-2-C-methyl-D-erythritol + Diphosphate (R05633, EC 2.7.7.60). Catalysed by 2-C-methyl-D-erythritol 4-phosphate cytidylyltransferase: ispD (K0I63_06125).
Step 4: 4-(Cytidine 5'-diphospho)-2-C-methyl-D-erythritol <=> 2-Phospho-4-(cytidine 5'-diphospho)-2-C-methyl-D-erythritol. 4-(Cytidine 5'-diphospho)-2-C-methyl-D-erythritol + ATP <=> 2-Phospho-4-(cytidine 5'-diphospho)-2-C-methyl-D-erythritol + ADP (R05634, EC 2.7.1.148). Catalysed by 4-diphosphocytidyl-2-C-methyl-D-erythritol kinase: ispE (K0I63_15075).
Step 5: 2-Phospho-4-(cytidine 5'-diphospho)-2-C-methyl-D-erythritol <=> 2-C-Methyl-D-erythritol 2,4-cyclodiphosphate. 2-Phospho-4-(cytidine 5'-diphospho)-2-C-methyl-D-erythritol <=> 2-C-Methyl-D-erythritol 2,4-cyclodiphosphate + CMP (R05637, EC 4.6.1.12). Catalysed by 2-C-methyl-D-erythritol 2,4-cyclodiphosphate synthase: ispF (K0I63_06130).
Step 6: 2-C-Methyl-D-erythritol 2,4-cyclodiphosphate <=> 1-Hydroxy-2-methyl-2-butenyl 4-diphosphate. 2-C-Methyl-D-erythritol 2,4-cyclodiphosphate + 2 Reduced ferredoxin <=> 1-Hydroxy-2-methyl-2-butenyl 4-diphosphate + H2O + 2 Oxidized ferredoxin (R08689, EC 1.17.7.1). Catalysed by (E)-4-hydroxy-3-methylbut-2-enyl-diphosphate synthase: ispG (K0I63_06485). Alternatively: 1-Hydroxy-2-methyl-2-butenyl 4-diphosphate + H2O + Oxidized flavodoxin <=> 2-C-Methyl-D-erythritol 2,4-cyclodiphosphate + Reduced flavodoxin (R10859, EC 1.17.7.3). Catalysed by (E)-4-hydroxy-3-methylbut-2-enyl-diphosphate synthase: ispG.
Step 7: 1-Hydroxy-2-methyl-2-butenyl 4-diphosphate <=> Isopentenyl diphosphate. 1-Hydroxy-2-methyl-2-butenyl 4-diphosphate + 2 Reduced ferredoxin + 2 H+ <=> Isopentenyl diphosphate + 2 Oxidized ferredoxin + H2O (R05884, EC 1.17.7.4). Catalysed by 4-hydroxy-3-methylbut-2-en-1-yl diphosphate reductase: ispH (K0I63_05575).
Step 8: Isopentenyl diphosphate <=> Dimethylallyl diphosphate. Reaction R01123. No gene is listed for this step.

Reaction sequence 66 (genes listed for only part of it)
Step 1: Malonyl-[acyl-carrier protein] <=> Malonyl-[acp] methyl ester. S-Adenosyl-L-methionine + Malonyl-[acyl-carrier protein] <=> S-Adenosyl-L-homocysteine + Malonyl-[acp] methyl ester (R09543, EC 2.1.1.197). Catalysed by malonyl-CoA O-methyltransferase: K0I63_08835.
Step 2: Malonyl-[acp] methyl ester <=> 3-Ketoglutaryl-[acp] methyl ester. Malonyl-[acp] methyl ester + Malonyl-[acyl-carrier protein] <=> 3-Ketoglutaryl-[acp] methyl ester + CO2 + Acyl-carrier protein (R10115, EC 2.3.1.179, 2.3.1.41). Catalysed by 3-oxoacyl-[acyl-carrier-protein] synthase I: fabB, K0I63_18210; 3-oxoacyl-[acyl-carrier-protein] synthase II: fabF, K0I63_18225.
Step 3: 3-Ketoglutaryl-[acp] methyl ester <=> 3-Hydroxyglutaryl-[acp] methyl ester. 3-Ketoglutaryl-[acp] methyl ester + NADPH + H+ <=> 3-Hydroxyglutaryl-[acp] methyl ester + NADP+ (R10116, EC 1.1.1.100). Catalysed by 3-oxoacyl-[acyl-carrier protein] reductase: K0I63_06630, fabG, K0I63_08565, K0I63_18220.
Step 4: 3-Hydroxyglutaryl-[acp] methyl ester <=> Enoylglutaryl-[acp] methyl ester. 3-Hydroxyglutaryl-[acp] methyl ester <=> Enoylglutaryl-[acp] methyl ester + H2O (R10117, EC 4.2.1.59). Catalysed by 3-hydroxyacyl-[acyl-carrier-protein] dehydratase: fabZ.
Step 5: Enoylglutaryl-[acp] methyl ester <=> Glutaryl-[acp] methyl ester. Reaction R10118. No gene is listed for this step.
Step 6: Glutaryl-[acp] methyl ester <=> 3-Ketopimeloyl-[acp] methyl ester. Glutaryl-[acp] methyl ester + Malonyl-[acyl-carrier protein] <=> 3-Ketopimeloyl-[acp] methyl ester + CO2 + Acyl-carrier protein (R10119, EC 2.3.1.179, 2.3.1.41). Catalysed by 3-oxoacyl-[acyl-carrier-protein] synthase I: fabB, K0I63_18210; 3-oxoacyl-[acyl-carrier-protein] synthase II: fabF, K0I63_18225.
Step 7: 3-Ketopimeloyl-[acp] methyl ester <=> 3-Hydroxypimeloyl-[acp] methyl ester. 3-Ketopimeloyl-[acp] methyl ester + NADPH + H+ <=> 3-Hydroxypimeloyl-[acp] methyl ester + NADP+ (R10120, EC 1.1.1.100). Catalysed by 3-oxoacyl-[acyl-carrier protein] reductase: K0I63_06630, fabG, K0I63_08565, K0I63_18220.
Step 8: 3-Hydroxypimeloyl-[acp] methyl ester <=> Enoylpimeloyl-[acp] methyl ester. 3-Hydroxypimeloyl-[acp] methyl ester <=> Enoylpimeloyl-[acp] methyl ester + H2O (R10121, EC 4.2.1.59). Catalysed by 3-hydroxyacyl-[acyl-carrier-protein] dehydratase: fabZ.
Step 9: Enoylpimeloyl-[acp] methyl ester <=> Pimeloyl-[acyl-carrier protein] methyl ester. Reaction R10122. No gene is listed for this step.
Step 10: Pimeloyl-[acyl-carrier protein] methyl ester <=> Pimeloyl-[acyl-carrier protein]. Pimeloyl-[acyl-carrier protein] methyl ester + H2O <=> Pimeloyl-[acyl-carrier protein] + Methanol (R09725, EC 3.1.1.85). Catalysed by pimeloyl-[acyl-carrier protein] methyl ester esterase: bioH (K0I63_18815).

Reaction sequence 67 (genes listed for only part of it)
Step 1: Glycine <=> L-Serine. Reaction R00945 (K0I63_06015), as in step 1 of reaction sequence 41.
Step 2: L-Serine <=> Hydroxypyruvate. L-Serine + Glyoxylate <=> Hydroxypyruvate + Glycine (R00588, EC 2.6.1.45). Catalysed by alanine-glyoxylate transaminase / serine-glyoxylate transaminase / serine-pyruvate transaminase: K0I63_01490.
Step 3: Hydroxypyruvate <=> D-Glycerate. D-Glycerate + NAD+ <=> Hydroxypyruvate + NADH + H+ (R01388, EC 1.1.1.29). Catalysed by glycerate dehydrogenase: K0I63_04575.
Step 4: D-Glycerate <=> 2-Phospho-D-glycerate. D-Glycerate + ATP <=> 2-Phospho-D-glycerate + ADP (R08572, EC 2.7.1.165). Catalysed by glycerate 2-kinase: K0I63_13135.
Step 5: 2-Phospho-D-glycerate <=> Phosphoenolpyruvate. Reaction R00658 (eno), as in step 2 of reaction sequence 20.
Step 6: Phosphoenolpyruvate <=> Oxaloacetate. Reaction R00345 (ppc), as in step 3 of reaction sequence 64.
Step 7: Oxaloacetate <=> (S)-Malate. Reaction R00342 (mdh), as in step 10 of reaction sequence 3.
Step 8: (S)-Malate <=> L-Malyl-CoA. Reaction R01256. No gene is listed for this step.
Step 9: L-Malyl-CoA <=> Glyoxylate. Reaction R00473. No gene is listed for this step.
Step 10: Glyoxylate <=> Glycine. Reaction R00588 (K0I63_01490), as in step 2 of reaction sequence 67.

Reaction sequence 68 (genes listed for only part of it)
Step 1: L-Methionine <=> S-Adenosyl-L-methionine. Orthophosphate + Diphosphate + S-Adenosyl-L-methionine <=> ATP + L-Methionine + H2O (R00177, EC 2.5.1.6). Catalysed by S-adenosylmethionine synthetase: K0I63_17270, metK (K0I63_03870).
Step 2: S-Adenosyl-L-methionine <=> S-Adenosylmethioninamine. Reaction R00178 (K0I63_08300), as in step 3 of reaction sequence 39.
Step 3: S-Adenosylmethioninamine <=> 5'-Methylthioadenosine. Reaction R01920 (K0I63_03205), as in step 4 of reaction sequence 39.
Step 4: 5'-Methylthioadenosine <=> 5-Methylthio-D-ribose. 5'-Methylthioadenosine + H2O <=> Adenine + 5-Methylthio-D-ribose (R01401, EC 3.2.2.9). Catalysed by adenosylhomocysteine nucleosidase: mtnN (K0I63_05210).
Step 5: 5-Methylthio-D-ribose <=> S-Methyl-5-thio-D-ribose 1-phosphate. Reaction R04143. No gene is listed for this step.
- Alternative to steps 4-5: 5'-Methylthioadenosine <=> S-Methyl-5-thio-D-ribose 1-phosphate. 5'-Methylthioadenosine + Orthophosphate <=> Adenine + S-Methyl-5-thio-D-ribose 1-phosphate (R01402, EC 2.4.2.28). Catalysed by purine-nucleoside/S-methyl-5'-thioadenosine phosphorylase / adenosine deaminase: pgeF (K0I63_15305).
Step 6: S-Methyl-5-thio-D-ribose 1-phosphate <=> S-Methyl-5-thio-D-ribulose 1-phosphate. Reaction R04420. No gene is listed for this step.
Step 7: S-Methyl-5-thio-D-ribulose 1-phosphate <=> 2,3-Diketo-5-methylthiopentyl-1-phosphate. Reaction R07392. No gene is listed for this step.
Step 8: 2,3-Diketo-5-methylthiopentyl-1-phosphate <=> 2-Hydroxy-3-keto-5-methylthiopentenyl-1-phosphate. Reaction R07393. No gene is listed for this step.
Step 9: 2-Hydroxy-3-keto-5-methylthiopentenyl-1-phosphate <=> 1,2-Dihydroxy-5-(methylthio)pent-1-en-3-one. Reaction R07394. No gene is listed for this step.
- Alternative to steps 8-9: 2,3-Diketo-5-methylthiopentyl-1-phosphate <=> 1,2-Dihydroxy-5-(methylthio)pent-1-en-3-one. 2,3-Diketo-5-methylthiopentyl-1-phosphate + H2O <=> 1,2-Dihydroxy-5-(methylthio)pent-1-en-3-one + Orthophosphate (R07395, EC 3.1.3.77). Catalysed by enolase-phosphatase E1: mtnC (K0I63_19535).
Step 10: 1,2-Dihydroxy-5-(methylthio)pent-1-en-3-one <=> 4-Methylthio-2-oxobutanoic acid. Reaction R07364. No gene is listed for this step.
Step 11: 4-Methylthio-2-oxobutanoic acid <=> L-Methionine. 4-Methylthio-2-oxobutanoic acid + L-Glutamate <=> L-Methionine + 2-Oxoglutarate (R07396, EC 2.6.1.57). Catalysed by aromatic-amino-acid transaminase: K0I63_10295.

Reaction sequence 69 (genes listed for only part of it)
Step 1: D-Ribulose 1,5-bisphosphate <=> 2-Phosphoglycolate + 3-Phospho-D-glycerate. Reaction R03140. No gene is listed for this step.
Step 2: 2-Phosphoglycolate <=> Glycolate. 2-Phosphoglycolate + H2O <=> Glycolate + Orthophosphate (R01334, EC 3.1.3.18). Catalysed by phosphoglycolate phosphatase: K0I63_01165, K0I63_08170.
Step 3: Glycolate + Oxygen <=> Glyoxylate + Hydrogen peroxide. Reaction R00475. No gene is listed for this step.
Step 4: Hydrogen peroxide => Oxygen. 2 Hydrogen peroxide <=> Oxygen + 2 H2O (R00009, EC 1.11.1.6). Catalysed by catalase: katB (K0I63_16480).
Step 5: From the product of step 3: Glyoxylate + L-Glutamate <=> 2-Oxoglutarate + Glycine. Glycine + 2-Oxoglutarate <=> Glyoxylate + L-Glutamate (R00372, EC 2.6.1.44). Catalysed by alanine-glyoxylate transaminase / serine-glyoxylate transaminase / serine-pyruvate transaminase: K0I63_01490.
- Alternative to step 5: Glyoxylate <=> Glycine. L-Alanine + Glyoxylate <=> Pyruvate + Glycine (R00369, EC 2.6.1.44). Catalysed by alanine-glyoxylate transaminase / serine-glyoxylate transaminase / serine-pyruvate transaminase: K0I63_01490.
Step 6: Glycine <=> L-Serine. Reaction R00945 (K0I63_06015), as in step 1 of reaction sequence 41.
Step 7: L-Serine + Glyoxylate <=> Hydroxypyruvate + Glycine. Reaction R00588 (K0I63_01490), as in step 2 of reaction sequence 67.
Step 8: Hydroxypyruvate <=> D-Glycerate. Reaction R01388 (K0I63_04575), as in step 3 of reaction sequence 67.
Step 9: D-Glycerate <=> 3-Phospho-D-glycerate. Reaction R01514. No gene is listed for this step.
Step 10: From the product of step 7: Glycine <=> Ammonia. Reaction R01221 (gcvP, lpdA, gcvT, gcvH), as in step 4 of reaction sequence 45.

Reaction sequence 70 (genes listed for only part of it)
Step 1: L-Glutamyl-tRNA(Glu) <=> (S)-4-Amino-5-oxopentanoate. Reaction R04109 (hemA), as in step 2 of reaction sequence 8.
Step 2: (S)-4-Amino-5-oxopentanoate <=> 5-Aminolevulinate. Reaction R02272 (hemL), as in step 3 of reaction sequence 8.
Step 3: 5-Aminolevulinate <=> Porphobilinogen. Reaction R00036 (hemB), as in step 4 of reaction sequence 8.
Step 4: Porphobilinogen <=> Hydroxymethylbilane. Reaction R00084 (hemC), as in step 5 of reaction sequence 8.
Step 5: Hydroxymethylbilane <=> Uroporphyrinogen III. Reaction R03165 (K0I63_01625), as in step 6 of reaction sequence 8.
Step 6: Uroporphyrinogen III <=> Precorrin 2. 2 S-Adenosyl-L-methionine + Uroporphyrinogen III <=> 2 S-Adenosyl-L-homocysteine + Precorrin 2 (R03194, EC 2.1.1.107). Catalysed by uroporphyrin-III C-methyltransferase: cobA (K0I63_03465); uroporphyrin-III C-methyltransferase: K0I63_01620.
Step 7: Precorrin 2 <=> Sirohydrochlorin. Precorrin 2 + NAD+ <=> Sirohydrochlorin + NADH + H+ (R03947, EC 1.3.1.76). Catalysed by precorrin-2 dehydrogenase: K0I63_12080.
Step 8: Sirohydrochlorin <=> Siroheme. Reaction R02864. No gene is listed for this step.

Reaction sequence 71 (genes listed for only part of it)
Step 1: GTP <=> Formamidopyrimidine nucleoside triphosphate. Reaction R00428 (folE), as in step 1 of reaction sequence 4.
Step 2: Formamidopyrimidine nucleoside triphosphate <=> 2,5-Diaminopyrimidine nucleoside triphosphate. Reaction R05046 (folE), as in step 2 of reaction sequence 4.
Step 3: 2,5-Diaminopyrimidine nucleoside triphosphate <=> 2,5-Diamino-6-(5'-triphosphoryl-3',4'-trihydroxy-2'-oxopentyl)-amino-4-oxopyrimidine. Reaction R05048 (folE), as in step 3 of reaction sequence 4.
Step 4: 2,5-Diamino-6-(5'-triphosphoryl-3',4'-trihydroxy-2'-oxopentyl)-amino-4-oxopyrimidine <=> 7,8-Dihydroneopterin 3'-triphosphate. Reaction R04639 (folE), as in step 4 of reaction sequence 4.
Step 5: 7,8-Dihydroneopterin 3'-triphosphate <=> 6-Carboxy-5,6,7,8-tetrahydropterin. Reaction R09959. No gene is listed for this step.
Step 6: 6-Carboxy-5,6,7,8-tetrahydropterin <=> 7-Carboxy-7-carbaguanine. 6-Carboxy-5,6,7,8-tetrahydropterin <=> 7-Carboxy-7-carbaguanine + Ammonia (R10002, EC 4.3.99.3). Catalysed by 7-carboxy-7-deazaguanine synthase: queE (K0I63_10675).
Step 7: 7-Carboxy-7-carbaguanine <=> 7-Cyano-7-carbaguanine. 2 ATP + Ammonia + 7-Carboxy-7-carbaguanine <=> 2 AMP + 2 Diphosphate + 7-Cyano-7-carbaguanine (R09978, EC 6.3.4.20). Catalysed by 7-cyano-7-deazaguanine synthase: queC (K0I63_10680).
Step 8: 7-Cyano-7-carbaguanine <=> 7-Aminomethyl-7-carbaguanine. 7-Aminomethyl-7-carbaguanine + 2 NADP+ <=> 7-Cyano-7-carbaguanine + 2 NADPH + 2 H+ (R07605, EC 1.7.1.13). Catalysed by 7-cyano-7-deazaguanine reductase: queF (K0I63_13730).

Reaction sequence 72
Step 1: L-Glutamine <=> Carbamoyl phosphate. 2 ATP + L-Glutamine + HCO3- + H2O <=> 2 ADP + Orthophosphate + L-Glutamate + Carbamoyl phosphate (R00575, EC 6.3.5.5). Catalysed by carbamoyl-phosphate synthase large subunit: carB (K0I63_14685); carbamoyl-phosphate synthase small subunit: carA (K0I63_14690).
Step 2: Carbamoyl phosphate <=> N-Carbamoyl-L-aspartate. Carbamoyl phosphate + L-Aspartate <=> Orthophosphate + N-Carbamoyl-L-aspartate (R01397, EC 2.1.3.2). Catalysed by aspartate carbamoyltransferase catalytic subunit: K0I63_05140.
Step 3: N-Carbamoyl-L-aspartate <=> (S)-Dihydroorotate. (S)-Dihydroorotate + H2O <=> N-Carbamoyl-L-aspartate (R01993, EC 3.5.2.3). Catalysed by dihydroorotase: pyrC (K0I63_03755).
Step 4: (S)-Dihydroorotate <=> Orotate. (S)-Dihydroorotate + Quinone <=> Orotate + Hydroquinone (R01868, EC 1.3.5.2). Catalysed by dihydroorotate dehydrogenase: pyrD (K0I63_09265).
Step 5: Orotate + 5-Phospho-alpha-D-ribose 1-diphosphate <=> Orotidine 5'-phosphate. Orotidine 5'-phosphate + Diphosphate <=> Orotate + 5-Phospho-alpha-D-ribose 1-diphosphate (R01870, EC 2.4.2.10). Catalysed by orotate phosphoribosyltransferase: pyrE (K0I63_18040).
Step 6: Orotidine 5'-phosphate <=> UMP. Orotidine 5'-phosphate <=> UMP + CO2 (R00965, EC 4.1.1.23). Catalysed by orotidine-5'-phosphate decarboxylase: pyrF (K0I63_10115).

Reaction sequence 73
Step 1: Nitrate <=> Nitrite. Nitrite + Acceptor + H2O <=> Nitrate + Reduced acceptor (R00798, EC 1.7.99.-). Catalysed by nitrate reductase (cytochrome): napA (K0I63_09065), napA (K0I63_16565); nitrate reductase (cytochrome), electron transfer subunit: K0I63_09070, K0I63_16580.
- Alternative to step 1: Nitrate <=> Nitrite. 2 Ferrocytochrome + Nitrate <=> 2 Ferricytochrome + Nitrite + H2O (R03071, EC 1.9.6.1). Catalysed by nitrate reductase (cytochrome): napA.
Step 2: Nitrite <=> Nitric oxide. Nitric oxide + H2O + Ferricytochrome c <=> Nitrite + Ferrocytochrome c + H+ (R00783, EC 1.7.2.1). Catalysed by nitrite reductase (NO-forming): nirK (K0I63_17220). Alternatively: Nitric oxide + H2O + Oxidized azurin <=> Nitrite + Reduced azurin + H+ (R00785, EC 1.7.2.1). Catalysed by nitrite reductase (NO-forming): nirK.
Step 3: Nitric oxide <=> Nitrous oxide. 2 Nitric oxide + 2 Ferrocytochrome c + 2 H+ <=> Nitrous oxide + 2 Ferricytochrome c + H2O (R00294, EC 1.7.2.5). Catalysed by nitric oxide reductase subunit B: K0I63_03390.
Step 4: Nitrous oxide <=> Nitrogen. Nitrogen + 2 Ferricytochrome c + H2O <=> Nitrous oxide + 2 Ferrocytochrome c + 2 H+ (R02804, EC 1.7.2.4). Catalysed by nitrous-oxide reductase: K0I63_17560.

Reaction sequence 74
Step 1: L-Valine <=> 3-Methyl-2-oxobutanoic acid. Reaction R01214 (K0I63_01410, K0I63_01475), as in step 5 of reaction sequence 7.
Step 2: 3-Methyl-2-oxobutanoic acid <=> 2-Dehydropantoate. 5,10-Methylenetetrahydrofolate + 3-Methyl-2-oxobutanoic acid + H2O <=> Tetrahydrofolate + 2-Dehydropantoate (R01226, EC 2.1.2.11). Catalysed by 3-methyl-2-oxobutanoate hydroxymethyltransferase: panB (K0I63_16230).
Step 3: 2-Dehydropantoate <=> (R)-Pantoate. (R)-Pantoate + NADP+ <=> 2-Dehydropantoate + NADPH + H+ (R02472, EC 1.1.1.169). Catalysed by 2-dehydropantoate 2-reductase: K0I63_14975.
Step 4: New starting compound: L-Aspartate <=> beta-Alanine. L-Aspartate <=> beta-Alanine + CO2 (R00489, EC 4.1.1.11). Catalysed by aspartate 1-decarboxylase: panP (K0I63_13140).
Step 5: (R)-Pantoate + beta-Alanine <=> Pantothenate. ATP + (R)-Pantoate + beta-Alanine <=> AMP + Diphosphate + Pantothenate (R02473, EC 6.3.2.1). Catalysed by pantoate--beta-alanine ligase: panC (K0I63_16235).

Reaction sequence 75 (genes listed for only part of it)
Step 1: Acetyl-CoA <=> Malonyl-CoA. ATP + Acetyl-CoA + HCO3- <=> ADP + Orthophosphate + Malonyl-CoA (R00742, EC 6.4.1.2). Catalysed by acetyl-CoA carboxylase, biotin carboxylase subunit: accC (K0I63_17375); acetyl-CoA carboxylase biotin carboxyl carrier protein: accB (K0I63_17370).
Step 2: Malonyl-CoA <=> Malonyl-[acyl-carrier protein]. Malonyl-CoA + Acyl-carrier protein <=> CoA + Malonyl-[acyl-carrier protein] (R01626, EC 2.3.1.39). Catalysed by [acyl-carrier-protein] S-malonyltransferase: fabD (K0I63_08205).
Step 3: From the substrate of step 1: Acetyl-CoA <=> Acetyl-[acyl-carrier protein]. Reaction R01624. No gene is listed for this step.
Step 4: Acetyl-[acyl-carrier protein] + Malonyl-[acyl-carrier protein] <=> Acetoacetyl-[acp]. Reaction R04355 (fabB, K0I63_18210, fabF, K0I63_18225), as in step 1 of reaction sequence 1.
- Alternative to steps 3-4: Acetyl-CoA + Malonyl-[acyl-carrier protein] <=> Acetoacetyl-[acp]. Acetyl-CoA + Malonyl-[acyl-carrier protein] <=> Acetoacetyl-[acp] + CoA + CO2 (R10707, EC 2.3.1.180). Catalysed by 3-oxoacyl-[acyl-carrier-protein] synthase III: K0I63_06685, K0I63_06690, K0I63_08200, K0I63_12280.

Reaction sequence 76 (genes listed for only part of it)
Step 1: L-Arginine <=> N2-Succinyl-L-arginine. Succinyl-CoA + L-Arginine <=> CoA + N2-Succinyl-L-arginine (R00832, EC 2.3.1.109). Catalysed by arginine N-succinyltransferase: astA (K0I63_02960).
Step 2: N2-Succinyl-L-arginine <=> N2-Succinyl-L-ornithine. N2-Succinyl-L-arginine + 2 H2O <=> N2-Succinyl-L-ornithine + CO2 + 2 Ammonia (R04189, EC 3.5.3.23). Catalysed by succinylarginine dihydrolase: astB (K0I63_11525).
Step 3: N2-Succinyl-L-ornithine <=> N-Succinyl-L-glutamate 5-semialdehyde. Reaction R04217. No gene is listed for this step.
Step 4: N-Succinyl-L-glutamate 5-semialdehyde <=> N-Succinyl-L-glutamate. N-Succinyl-L-glutamate 5-semialdehyde + NAD+ + H2O <=> N-Succinyl-L-glutamate + NADH + H+ (R05049, EC 1.2.1.71). Catalysed by succinylglutamic semialdehyde dehydrogenase: astD (K0I63_02965).
Step 5: N-Succinyl-L-glutamate <=> L-Glutamate. N-Succinyl-L-glutamate + H2O <=> L-Glutamate + Succinate (R00411, EC 3.5.1.96). Catalysed by succinylglutamate desuccinylase: astE (K0I63_09940).

Reaction sequence 77 (genes listed for only part of it)
Step 1: AMP <=> IMP. Reaction R00181. No gene is listed for this step.
Step 2: IMP <=> Inosine. IMP + H2O <=> Inosine + Orthophosphate (R01126, EC 3.1.3.5, 3.1.3.-). Catalysed by 5'-nucleotidase: K0I63_06460; 5'-nucleotidase: K0I63_07730; 5'/3'-nucleotidase: surE (K0I63_06140); 5'-nucleotidase / UDP-sugar diphosphatase: ushA (K0I63_11080); GMP/IMP 5'-nucleotidase: yrfG (K0I63_00645).
Step 3: From the substrate of step 1: AMP <=> Adenosine. AMP + H2O <=> Adenosine + Orthophosphate (R00183, EC 3.1.3.5). Catalysed by 5'-nucleotidase: K0I63_06460; 5'-nucleotidase: K0I63_07730; 5'/3'-nucleotidase: surE; 5'-nucleotidase / UDP-sugar diphosphatase: ushA.
Step 4: Adenosine <=> Inosine. Adenosine + H2O <=> Inosine + Ammonia (R01560, EC 3.5.4.4). Catalysed by adenosine deaminase: add (K0I63_19275); purine-nucleoside/S-methyl-5'-thioadenosine phosphorylase / adenosine deaminase: pgeF.
Step 5: Inosine <=> Hypoxanthine. Inosine + Orthophosphate <=> Hypoxanthine + alpha-D-Ribose 1-phosphate (R01863, EC 2.4.2.1). Catalysed by purine-nucleoside phosphorylase: deoD (K0I63_14545), deoD (K0I63_16965); purine-nucleoside/S-methyl-5'-thioadenosine phosphorylase / adenosine deaminase: pgeF.
Step 6: Hypoxanthine <=> Xanthine. Reaction R01768 or R01769. No gene is listed for this step.
Step 7: Xanthine <=> Urate. Reaction R02103 or R02107. No gene is listed for this step.

Reaction sequence 78 (genes listed for only part of it)
Step 1: UDP-N-acetyl-alpha-D-glucosamine <=> UDP-N-acetyl-2-amino-2-deoxy-D-glucuronate. UDP-N-acetyl-alpha-D-glucosamine + 2 NAD+ + H2O <=> UDP-N-acetyl-2-amino-2-deoxy-D-glucuronate + 2 NADH + 2 H+ (R00421, EC 1.1.1.136). Catalysed by UDP-N-acetyl-D-glucosamine/UDP-N-acetyl-D-galactosamine dehydrogenase: tviB (K0I63_07030).
Step 2: UDP-N-acetyl-2-amino-2-deoxy-D-glucuronate <=> UDP-2-acetamido-2-deoxy-alpha-D-ribo-hex-3-uluronate. UDP-N-acetyl-2-amino-2-deoxy-D-glucuronate + NAD+ <=> UDP-2-acetamido-2-deoxy-alpha-D-ribo-hex-3-uluronate + NADH + H+ (R10140, EC 1.1.1.335). Catalysed by UDP-N-acetyl-2-amino-2-deoxyglucuronate dehydrogenase: K0I63_07035.
Step 3: UDP-2-acetamido-2-deoxy-alpha-D-ribo-hex-3-uluronate <=> UDP-2-acetamido-3-amino-2,3-dideoxy-alpha-D-glucuronate. UDP-2-acetamido-2-deoxy-alpha-D-ribo-hex-3-uluronate + L-Glutamate <=> UDP-2-acetamido-3-amino-2,3-dideoxy-alpha-D-glucuronate + 2-Oxoglutarate (R10141, EC 2.6.1.98). Catalysed by UDP-2-acetamido-2-deoxy-ribo-hexuluronate aminotransferase: K0I63_07045.
Step 4: UDP-2-acetamido-3-amino-2,3-dideoxy-alpha-D-glucuronate <=> UDP-2,3-diacetamido-2,3-dideoxy-alpha-D-glucuronate. Acetyl-CoA + UDP-2-acetamido-3-amino-2,3-dideoxy-alpha-D-glucuronate <=> CoA + UDP-2,3-diacetamido-2,3-dideoxy-alpha-D-glucuronate (R10100, EC 2.3.1.201). Catalysed by UDP-2-acetamido-3-amino-2,3-dideoxy-glucuronate N-acetyltransferase: K0I63_07040.
Step 5: UDP-2,3-diacetamido-2,3-dideoxy-alpha-D-glucuronate <=> UDP-2,3-diacetamido-2,3-dideoxy-alpha-D-mannuronate. Reaction R09600. No gene is listed for this step.

Reaction sequence 79 (genes listed for only part of it)
Step 1: L-Glutamate <=> 4-Aminobutanoate. Reaction R00261. No gene is listed for this step.
Step 2: 4-Aminobutanoate <=> Succinate semialdehyde. 4-Aminobutanoate + 2-Oxoglutarate <=> Succinate semialdehyde + L-Glutamate (R01648, EC 2.6.1.19). Catalysed by 4-aminobutyrate aminotransferase / (S)-3-amino-2-methylpropionate transaminase / 5-aminovalerate transaminase: gabT (K0I63_16410).

Name of this pathway: Metabolic pathways - Shewanella rhizosphaerae
KEGG pathway srhs01100
